Pyrimidine metabolism in Enterobacter sp. 638
Subsystem of Enterobacter_3 (cgj-tang/MAMBO_MCMC_run), a genome-scale metabolic model of Enterobacter sp. 638. It holds 66 reactions and 51 genes.
The model file names no subsystems; reactions are grouped by the subsystem or pathway that their identifiers have in BiGG, VMH, KEGG or MetaCyc, so a group may be only a fragment of its pathway.

1. ATP:CMP phosphotransferase, EC 2.7.4.14, 2.7.4.25
   ATP + CMP + H+ ⇌ ADP + CDP  (cytosol_0)
   Genes: fig|399742.10.peg.1564

2. 2'-Deoxycytidine diphosphate:oxidized-thioredoxin 2'-oxidoreductase, EC 1.17.4.1
   CDP + trdrd → H2O + dCDP + trdox  (cytosol_0)
   Genes: (fig|399742.10.peg.2952) or ((fig|399742.10.peg.3310) and (fig|399742.10.peg.3309) and (fig|399742.10.peg.3311)) or (fig|399742.10.peg.2951)

3. ATP dCDP phosphotransferase, EC 2.7.4.6
   ATP + dCDP ⇌ ADP + dCTP  (cytosol_0)
   Genes: fig|399742.10.peg.3163

4. dCTP:cytidine 5'-phosphotransferase, EC 2.7.1.48
   dCTP + Cytidine ⇌ CMP + H+ + dCDP  (cytosol_0)
   Genes: fig|399742.10.peg.2827

5. ATP dCMP phosphotransferase, EC 2.7.4.14, 2.7.4.25
   ATP + H+ + dCMP ⇌ ADP + dCDP  (cytosol_0)
   Genes: fig|399742.10.peg.1564

6. dCTP:uridine 5'-phosphotransferase, EC 2.7.1.48
   Uridine + dCTP ⇌ H+ + UMP + dCDP  (cytosol_0)
   Genes: fig|399742.10.peg.2827

7. dATP:uridine 5'-phosphotransferase, EC 2.7.1.48
   dATP + Uridine ⇌ H+ + UMP + dADP  (cytosol_0)
   Genes: fig|399742.10.peg.2827

8. dTTP:uridine 5'-phosphotransferase, EC 2.7.1.48
   Uridine + TTP ⇌ H+ + UMP + dTDP  (cytosol_0)
   Genes: fig|399742.10.peg.2827

9. Uridine 5'-monophosphate phosphohydrolase, EC 3.1.3.5
   H2O + UMP → Phosphate + Uridine  (cytosol_0)
   Genes: fig|399742.10.peg.1096

10. UTP:uridine 5'-phosphotransferase, EC 2.7.1.48
   UTP + Uridine ⇌ UDP + H+ + UMP  (cytosol_0)
   Genes: fig|399742.10.peg.2827

11. dGTP:uridine 5'-phosphotransferase, EC 2.7.1.48
   dGTP + Uridine ⇌ H+ + UMP + dGDP  (cytosol_0)
   Genes: fig|399742.10.peg.2827

12. GTP:uridine 5'-phosphotransferase, EC 2.7.1.48
   GTP + Uridine ⇌ GDP + H+ + UMP  (cytosol_0)
   Genes: fig|399742.10.peg.2827

13. ATP UMP phosphotransferase, EC 2.7.4.14, 2.7.4.22, 2.7.4.4
   ATP + H+ + UMP ⇌ ADP + UDP  (cytosol_0)
   Genes: ((fig|399742.10.peg.2243) or (fig|399742.10.peg.1091)) or (fig|399742.10.peg.213)

14. ATP:uridine 5'-phosphotransferase, EC 2.7.1.48
   ATP + Uridine ⇌ ADP + H+ + UMP  (cytosol_0)
   Genes: fig|399742.10.peg.2827

15. dUTP:uridine 5'-phosphotransferase, EC 2.7.1.48
   Uridine + dUTP ⇌ H+ + UMP + dUDP  (cytosol_0)
   Genes: fig|399742.10.peg.2827

16. ITP:uridine 5'-phosphotransferase, EC 2.7.1.48
   ITP + Uridine ⇌ H+ + IDP + UMP  (cytosol_0)
   Genes: fig|399742.10.peg.2827

17. ITP:cytidine 5'-phosphotransferase, EC 2.7.1.48
   ITP + Cytidine ⇌ CMP + H+ + IDP  (cytosol_0)
   Genes: fig|399742.10.peg.1564

18. dUTP:cytidine 5'-phosphotransferase, EC 2.7.1.48
   dUTP + Cytidine ⇌ CMP + H+ + dUDP  (cytosol_0)
   Genes: fig|399742.10.peg.2827

19. ATP dUDP phosphotransferase, EC 2.7.4.6
   ATP + dUDP ⇌ ADP + dUTP  (cytosol_0)
   Genes: fig|399742.10.peg.3163

20. dUTP nucleotidohydrolase, EC 3.6.1.19, 3.6.1.23
   H2O + dUTP → PPi + 2 H+ + dUMP  (cytosol_0)
   Genes: (fig|399742.10.peg.221) or (fig|399742.10.peg.3620)

21. ATP:deoxyuridine 5'-phosphotransferase, EC 2.7.1.21
   ATP + Deoxyuridine ⇌ ADP + H+ + dUMP  (cytosol_0)
   Genes: fig|399742.10.peg.2447

22. dCTP aminohydrolase (dUMP-forming), EC 3.5.4.30
   2 H2O + dCTP ⇌ PPi + NH3 + H+ + dUMP  (cytosol_0)
   Genes: fig|399742.10.peg.2895

23. ATP dUMP phosphotransferase, EC 2.7.4.4, 2.7.4.9
   ATP + H+ + dUMP ⇌ ADP + dUDP  (cytosol_0)
   Genes: fig|399742.10.peg.213

24. 2 Deoxyuridine 5 monophosphate phosphohydrolase, EC 3.1.3.5
   H2O + dUMP → Phosphate + Deoxyuridine  (cytosol_0)
   Genes: (fig|399742.10.peg.1096) or (fig|399742.10.peg.3373)

25. deoxyuridine:orthophosphate 2-deoxy-D-ribosyltransferase, EC 2.4.2.1, 2.4.2.23, 2.4.2.3
   Phosphate + Deoxyuridine ⇌ Uracil + deoxyribose-1-phosphate  (cytosol_0)
   Genes: fig|399742.10.peg.671

26. uracil hydro lyase adding D ribose 5 phosphatepseudouridine 5 phosphate forming, EC 3.2.-.-, 4.2.1.70
   Uracil + ribose-5-phosphate → H2O + Pseudouridine 5'-phosphate  (cytosol_0)
   Genes: ((fig|399742.10.peg.3763) and (fig|399742.10.peg.3017)) or ((fig|399742.10.peg.2354) and (fig|399742.10.peg.1741) and (fig|399742.10.peg.1789) and ((fig|399742.10.peg.733) or (fig|399742.10.peg.1229)) and (fig|399742.10.peg.3226) and (fig|399742.10.peg.2929))

27. UMP diphosphate phospho alpha D ribosyltransferase, EC 2.4.2.9
   Uracil + PRPP → PPi + H+ + UMP  (cytosol_0)
   Genes: unknown gene and (fig|399742.10.peg.3134)

28. Uridine phosphate alpha D ribosyltransferase, EC 2.4.2.2, 2.4.2.3
   Phosphate + Uridine ⇌ Uracil + Ribose 1-phosphate  (cytosol_0)
   Genes: fig|399742.10.peg.4126

29. thymidine phosphate deoxy alpha D ribosyltransferase, EC 2.4.2.2, 2.4.2.4
   Phosphate + Thymidine ⇌ Thymine + deoxyribose-1-phosphate  (cytosol_0)
   Genes: fig|399742.10.peg.669

30. 5,10-Methylenetetrahydrofolate:dUMP C-methyltransferase, EC 2.1.1.45
   5-10-Methylenetetrahydrofolate + dUMP → dTMP + Dihydrofolate  (cytosol_0)
   Genes: fig|399742.10.peg.3430

31. Thymidylate 5'-phosphohydrolase, EC 3.1.3.35, 3.1.3.5
   H2O + dTMP → Phosphate + Thymidine  (cytosol_0)
   Genes: fig|399742.10.peg.1096

32. ATP:thymidine 5'-phosphotransferase, EC 2.7.1.21
   ATP + Thymidine ⇌ ADP + H+ + dTMP  (cytosol_0)
   Genes: fig|399742.10.peg.2447

33. ATP:dTMP phosphotransferase, EC 2.7.4.12, 2.7.4.13, 2.7.4.9
   ATP + H+ + dTMP ⇌ ADP + dTDP  (cytosol_0)
   Genes: fig|399742.10.peg.1753

34. dTTP:cytidine 5'-phosphotransferase, EC 2.7.1.48
   TTP + Cytidine ⇌ CMP + H+ + dTDP  (cytosol_0)
   Genes: fig|399742.10.peg.2827

35. ATP dTDP phosphotransferase, EC 2.7.4.6
   ATP + dTDP ⇌ ADP + TTP  (cytosol_0)
   Genes: fig|399742.10.peg.3163

36. dGTP:cytidine 5'-phosphotransferase, EC 2.7.1.48
   dGTP + Cytidine ⇌ CMP + H+ + dGDP  (cytosol_0)
   Genes: fig|399742.10.peg.2827

37. dATP:cytidine 5'-phosphotransferase, EC 2.7.1.48
   dATP + Cytidine ⇌ CMP + H+ + dADP  (cytosol_0)
   Genes: fig|399742.10.peg.2827

38. dCTP aminohydrolase, EC 3.5.4.13
   H2O + H+ + dCTP → NH3 + dUTP  (cytosol_0)
   Genes: fig|399742.10.peg.2826

39. NADPH oxidized thioredoxin oxidoreductase, EC 1.6.4.5, 1.8.1.9
   NADPH + H+ + trdox ⇌ NADP + trdrd  (cytosol_0)
   Genes: fig|399742.10.peg.1547

40. 2 Deoxyuridine 5 triphosphate oxydized thioredoxin 2 oxidoreductase, EC 1.17.4.2
   CTP + trdrd → H2O + dCTP + trdox  (cytosol_0)
   Genes: fig|399742.10.peg.565

41. 2 Deoxyuridine 5 triphosphate oxydized thioredoxin 2 oxidoreductase, EC 1.17.4.2
   UTP + trdrd → H2O + dUTP + trdox  (cytosol_0)
   Genes: fig|399742.10.peg.565

42. 2 Deoxyuridine 5 diphosphate oxidized thioredoxin 2 oxidoreductase, EC 1.17.4.1
   UDP + trdrd → H2O + dUDP + trdox  (cytosol_0)
   Genes: (fig|399742.10.peg.2952) or ((fig|399742.10.peg.3310) and (fig|399742.10.peg.3311) and (fig|399742.10.peg.3309)) or (fig|399742.10.peg.2951)

43. ATP CDP phosphotransferase, EC 2.7.4.6
   ATP + CDP ⇌ ADP + CTP  (cytosol_0)
   Genes: fig|399742.10.peg.3163

44. UTP:ammonia ligase(ADP-forming), EC 6.3.4.2
   ATP + NH3 + UTP ⇌ ADP + Phosphate + CTP + 2 H+  (cytosol_0)
   Genes: (fig|399742.10.peg.3393) or (fig|399742.10.peg.3768)

45. CTP aminohydrolase, EC 3.5.4.13
   H2O + CTP + H+ → NH3 + UTP  (cytosol_0)
   Genes: fig|399742.10.peg.2826

46. UTP L glutamine amido ligase ADP forming, EC 6.3.4.2
   H2O + ATP + L-Glutamine + UTP → ADP + Phosphate + L-Glutamate + CTP + 2 H+  (cytosol_0)
   Genes: (fig|399742.10.peg.3393) or (fig|399742.10.peg.3768)

47. UTP:cytidine 5'-phosphotransferase, EC 2.7.1.48
   UTP + Cytidine ⇌ UDP + CMP + H+  (cytosol_0)
   Genes: fig|399742.10.peg.2827

48. ATP UDP phosphotransferase, EC 2.7.4.6
   ATP + UDP ⇌ ADP + UTP  (cytosol_0)
   Genes: fig|399742.10.peg.3163

49. 2'-Deoxycytidine 5'-monophosphate phosphohydrolase, EC 3.1.3.-, 3.1.3.5
   H2O + dCMP → Phosphate + Deoxycytidine  (cytosol_0)
   Genes: fig|399742.10.peg.1096

50. Deoxycytidine aminohydrolase, EC 3.5.4.14, 3.5.4.5
   H2O + H+ + Deoxycytidine → NH3 + Deoxyuridine  (cytosol_0)
   Genes: (fig|399742.10.peg.2895) or (fig|399742.10.peg.1124)

51. Cytosine aminohydrolase, EC 3.5.4.1
   H2O + H+ + Cytosine → NH3 + Uracil  (cytosol_0)
   Genes: fig|399742.10.peg.3954

52. UDP glucose glucophosphohydrolase, EC 3.6.1.45, 3.6.1.8, 3.6.1.9
   H2O + UDP-glucose → 2 H+ + Glucose-1-phosphate + UMP  (cytosol_0)
   Genes: fig|399742.10.peg.1096

53. Orotidine 5 phosphate diphosphate phospho alpha D ribosyl transferase, EC 2.4.2.10
   PRPP + Orotate → PPi + H+ + Orotidylic acid  (cytosol_0)
   Genes: (fig|399742.10.peg.219) or (fig|399742.10.peg.3011)

54. orotidine 5 phosphate carboxy lyase UMP forming, EC 4.1.1.23
   H+ + Orotidylic acid → CO2 + UMP  (cytosol_0)
   Genes: fig|399742.10.peg.2340

55. (S)-Dihydroorotate amidohydrolase, EC 3.5.2.3
   H2O + S-Dihydroorotate ⇌ H+ + N-Carbamoyl-L-aspartate  (cytosol_0)
   Genes: (fig|399742.10.peg.1715) or (fig|399742.10.peg.1396)

56. 2',3'-Cyclic CMP 3'-nucleotidohydrolase, EC 3.1.4.16
   H2O + 2',3'-Cyclic CMP → H+ + 3'-CMP  (cytosol_0)
   Genes: fig|399742.10.peg.520

57. Cytidine-5'-monophosphate phosphohydrolase, EC 3.1.3.5, 3.1.3.91
   H2O + CMP → Phosphate + Cytidine  (cytosol_0)
   Genes: fig|399742.10.peg.1096

58. GTP:cytidine 5'-phosphotransferase, EC 2.7.1.-, 2.7.1.48
   GTP + Cytidine ⇌ GDP + CMP + H+  (cytosol_0)
   Genes: fig|399742.10.peg.2827

59. ATP:cytidine 5'-phosphotransferase, EC 2.7.1.-, 2.7.1.213, 2.7.1.48
   ATP + Cytidine ⇌ ADP + CMP + H+  (cytosol_0)
   Genes: fig|399742.10.peg.2827

60. Cytidine aminohydrolase, EC 3.5.4.5
   H2O + H+ + Cytidine → NH3 + Uridine  (cytosol_0)
   Genes: (fig|399742.10.peg.2895) or (fig|399742.10.peg.1124)

61. 2',3'-Cyclic UMP 3'-nucleotidohydrolase, EC 3.1.4.16
   H2O + 2',3'-Cyclic UMP → H+ + 3'-UMP  (cytosol_0)
   Genes: fig|399742.10.peg.520

62. 5-Methylcytosine aminohydrolase, EC 3.5.4.1
   H2O + H+ + 5-Methylcytosine → NH3 + Thymine  (cytosol_0)
   Genes: fig|399742.10.peg.3954

63. hydrogen carbonate L glutamine amido ligase ADP forming carbamate phosphorylating, EC 6.3.5.5
   H2O + 2 ATP + L-Glutamine + H2CO3 → 2 ADP + Phosphate + L-Glutamate + 2 H+ + Carbamoylphosphate  (cytosol_0)
   Genes: (fig|399742.10.peg.720) and (fig|399742.10.peg.719)

64. Carbamoyl-phosphate:L-aspartate carbamoyltransferase, EC 2.1.3.2
   L-Aspartate + Carbamoylphosphate → Phosphate + H+ + N-Carbamoyl-L-aspartate  (cytosol_0)
   Genes: (fig|399742.10.peg.575) or (fig|399742.10.peg.574)

65. 5,6-Dihydrouracil amidohydrolase, EC 3.5.2.2
   H2O + Hydrouracil → H+ + 3-Ureidopropanoate  (cytosol_0)
   Genes: (fig|399742.10.peg.4223) or (fig|399742.10.peg.467)

66. 5,6-Dihydrothymine amidohydrolase, EC 3.5.2.2
   H2O + Dihydrothymine → H+ + 3-Ureidoisobutyrate  (cytosol_0)
   Genes: (fig|399742.10.peg.4223) or (fig|399742.10.peg.467)